Psychrobacter_cryohalolentis_S24_bc20_testmultiplegenomes (TheMEMOLab/SalmonMicrobialGenomeAtlas_SMGA): Purine synthesis
Organism: Psychrobacter cryohalolentis
13 reactions and 11 genes.

- N6-(1,2-Dicarboxyethyl)-AMP <=> AMP + Fumarate in the cytosol. adenylsuccinate lyase (EC 4.3.2.2), encoded by Psychrobacter_cryohalolentis_S24_bc20__testmultiplegenomes.RAST.CDS.1272 or Psychrobacter_cryohalolentis_S24_bc20__testmultiplegenomes.RAST.CDS.1272.
- (S)-2-[5-Amino-1-(5-phospho-D-ribosyl)imidazole-4-carboxamido]succinate <=> 5-Amino-1-(5-Phospho-D-ribosyl)imidazole-4-carboxamide + Fumarate in the cytosol. adenylosuccinate lyase (EC 4.3.2.2), encoded by Psychrobacter_cryohalolentis_S24_bc20__testmultiplegenomes.RAST.CDS.1272.
- 10-Formyltetrahydrofolate + 5-Amino-1-(5-Phospho-D-ribosyl)imidazole-4-carboxamide <=> 5-Formamido-1-(5-phospho-D-ribosyl)imidazole-4-carboxamide + 5,6,7,8-Tetrahydrofolate in the cytosol. Phosphoribosylaminoimidazolecarboxamide Formyltransferase (EC 2.1.2.3), encoded by Psychrobacter_cryohalolentis_S24_bc20__testmultiplegenomes.RAST.CDS.1792.
- H2O + IMP <=> 5-Formamido-1-(5-phospho-D-ribosyl)imidazole-4-carboxamide in the cytosol. IMP Cyclohydrolase (EC 2.1.2.3, 3.5.4.10), encoded by Psychrobacter_cryohalolentis_S24_bc20__testmultiplegenomes.RAST.CDS.1792.
- 5-Amino-4-imidazolecarboxyamide + 5-Phospho-alpha-D-ribose 1-diphosphate => 5-Amino-1-(5-Phospho-D-ribosyl)imidazole-4-carboxamide + H+ + Diphosphate in the cytosol. 1-(5-Phosphoribosyl)-5-amino-4-imidazolecarboxamide:pyrophosphate phosphoribosyltransferase, encoded by Psychrobacter_cryohalolentis_S24_bc20__testmultiplegenomes.RAST.CDS.1332.
- 5-amino-1-(5-phospho-D-ribosyl)imidazole-4-carboxylate <=> 5-phosphoribosyl-5-carboxyaminoimidazole in the cytosol. phosphoribosylaminoimidazole carboxylase (mutase rxn) (EC 5.4.99.18), encoded by Psychrobacter_cryohalolentis_S24_bc20__testmultiplegenomes.RAST.CDS.335.
- L-glutamine + H2O + 5-Phospho-alpha-D-ribose 1-diphosphate => L-glutamate + Diphosphate + 5-Phospho-beta-D-ribosylamine in the cytosol. Glutamine Phosphoribosyldiphosphate Amidotransferase (EC 2.4.2.14), encoded by Psychrobacter_cryohalolentis_S24_bc20__testmultiplegenomes.RAST.CDS.1222.
- ATP + Glycine + 5-Phospho-beta-D-ribosylamine => ADP + N1-(5-Phospho-D-ribosyl)glycinamide + H+ + phosphate in the cytosol. phosphoribosylglycinamide synthetase, encoded by Psychrobacter_cryohalolentis_S24_bc20__testmultiplegenomes.RAST.CDS.1526.
- 10-Formyltetrahydrofolate + N1-(5-Phospho-D-ribosyl)glycinamide => N2-Formyl-N1-(5-phospho-D-ribosyl)glycinamide + H+ + 5,6,7,8-Tetrahydrofolate in the cytosol. phosphoribosylglycinamide formyltransferase, irreversible, encoded by Psychrobacter_cryohalolentis_S24_bc20__testmultiplegenomes.RAST.CDS.2014.
- ATP + N2-Formyl-N1-(5-phospho-D-ribosyl)glycinamide + L-glutamine + H2O => ADP + 2-(Formamido)-N1-(5-phospho-D-ribosyl)acetamidine + L-glutamate + H+ + phosphate in the cytosol. Phosphoribosylformylglycinamidine Synthase (EC 6.3.5.3), encoded by Psychrobacter_cryohalolentis_S24_bc20__testmultiplegenomes.RAST.CDS.231 and Psychrobacter_cryohalolentis_S24_bc20__testmultiplegenomes.RAST.CDS.231.
- ATP + 2-(Formamido)-N1-(5-phospho-D-ribosyl)acetamidine => ADP + 5-amino-1-(5-phospho-D-ribosyl)imidazole + 2 H+ + phosphate in the cytosol. phosphoribosylaminoimidazole synthase (EC 6.3.3.1), encoded by Psychrobacter_cryohalolentis_S24_bc20__testmultiplegenomes.RAST.CDS.2013.
- 5-amino-1-(5-phospho-D-ribosyl)imidazole + ATP + Bicarbonate => 5-phosphoribosyl-5-carboxyaminoimidazole + ADP + H+ + phosphate in the cytosol. phosphoribosylaminoimidazole carboxylase (EC 6.3.4.18), encoded by Psychrobacter_cryohalolentis_S24_bc20__testmultiplegenomes.RAST.CDS.334.
- 5-amino-1-(5-phospho-D-ribosyl)imidazole-4-carboxylate + L-aspartate + ATP => (S)-2-[5-Amino-1-(5-phospho-D-ribosyl)imidazole-4-carboxamido]succinate + ADP + H+ + phosphate in the cytosol. phosphoribosylaminoimidazolesuccinocarboxamide synthase (EC 6.3.2.6), encoded by Psychrobacter_cryohalolentis_S24_bc20__testmultiplegenomes.RAST.CDS.169.